Model Exported from COBRA Toolbox (sysbiolux/ISB705MetabolicNetworkModeling): Serine transport
Organism: Arabidopsis thaliana
1 reaction.

Boundary reactions, unknownCompartment3, both ways: L-Serine_c.